A KEGG organism pathway
Organism: Streptococcus iniae YSFST01-82 (Prokaryotes > Bacteria > Bacilli > Streptococcus)
Derived from the reference map by orthology, which does not show that the pathway is active here.

Reactions
- UDP-N-acetyl-alpha-D-glucosamine => UDP-N-acetyl-3-(1-carboxyvinyl)-D-glucosamine. Phosphoenolpyruvate + UDP-N-acetyl-alpha-D-glucosamine <=> UDP-N-acetyl-3-(1-carboxyvinyl)-D-glucosamine + Orthophosphate (R00660, EC 2.5.1.7). Catalysed by UDP-N-acetylglucosamine 1-carboxyvinyltransferase: SI82_05970, SI82_03420.
- UDP-N-acetyl-3-(1-carboxyvinyl)-D-glucosamine => UDP-N-acetylmuramate. UDP-N-acetylmuramate + NAD+ <=> UDP-N-acetyl-3-(1-carboxyvinyl)-D-glucosamine + NADH + H+ (R03191, EC 1.3.1.98). Catalysed by UDP-N-acetylmuramate dehydrogenase: murB (SI82_05355).
- UDP-N-acetylmuramate => UDP-N-acetylmuramoyl-L-alanine. ATP + UDP-N-acetylmuramate + L-Alanine <=> ADP + Orthophosphate + UDP-N-acetylmuramoyl-L-alanine (R03193, EC 6.3.2.8). Catalysed by UDP-N-acetylmuramate--alanine ligase: SI82_07550.
- UDP-N-acetylmuramoyl-L-alanine => UDP-N-acetylmuramoyl-L-alanyl-D-glutamate. ATP + UDP-N-acetylmuramoyl-L-alanine + D-Glutamate <=> ADP + Orthophosphate + UDP-N-acetylmuramoyl-L-alanyl-D-glutamate (R02783, EC 6.3.2.9). Catalysed by UDP-N-acetylmuramoylalanine--D-glutamate ligase: murD (SI82_02940).
- UDP-N-acetylmuramoyl-L-alanyl-D-glutamate => UDP-N-acetylmuramoyl-L-alanyl-gamma-D-glutamyl-L-lysine. ATP + UDP-N-acetylmuramoyl-L-alanyl-D-glutamate + L-Lysine <=> ADP + Orthophosphate + UDP-N-acetylmuramoyl-L-alanyl-gamma-D-glutamyl-L-lysine (R02786, EC 6.3.2.7). Catalysed by UDP-N-acetylmuramoyl-L-alanyl-D-glutamate-L-lysine ligase: SI82_07345.
- UDP-N-acetylmuramoyl-L-alanyl-gamma-D-glutamyl-L-lysine + D-Alanyl-D-alanine => UDPMurNAc(oyl-L-Ala-D-gamma-Glu-L-Lys-D-Ala-D-Ala). ATP + UDP-N-acetylmuramoyl-L-alanyl-gamma-D-glutamyl-L-lysine + D-Alanyl-D-alanine <=> ADP + Orthophosphate + UDPMurNAc(oyl-L-Ala-D-gamma-Glu-L-Lys-D-Ala-D-Ala) (R04573, EC 6.3.2.10). Catalysed by UDP-N-acetylmuramoyl-tripeptide--D-alanyl-D-alanine ligase: SI82_03140.
- UDPMurNAc(oyl-L-Ala-D-gamma-Glu-L-Lys-D-Ala-D-Ala) + di-trans,poly-cis-Undecaprenyl phosphate => MurAc(oyl-L-Ala-D-gamma-Glu-L-Lys-D-Ala-D-Ala)-diphospho-undecaprenol. UDPMurNAc(oyl-L-Ala-D-gamma-Glu-L-Lys-D-Ala-D-Ala) + di-trans,poly-cis-Undecaprenyl phosphate <=> UMP + MurAc(oyl-L-Ala-D-gamma-Glu-L-Lys-D-Ala-D-Ala)-diphospho-undecaprenol (R05629, EC 2.7.8.13). Catalysed by phospho-N-acetylmuramoyl-pentapeptide-transferase: SI82_07985.
- MurAc(oyl-L-Ala-D-gamma-Glu-L-Lys-D-Ala-D-Ala)-diphospho-undecaprenol => Undecaprenyl-diphospho-N-acetylmuramoyl-(N-acetylglucosamine)-L-alanyl-gamma-D-glutamyl-L-lysyl-D-alanyl-D-alanine. MurAc(oyl-L-Ala-D-gamma-Glu-L-Lys-D-Ala-D-Ala)-diphospho-undecaprenol + UDP-N-acetyl-alpha-D-glucosamine <=> Undecaprenyl-diphospho-N-acetylmuramoyl-(N-acetylglucosamine)-L-alanyl-gamma-D-glutamyl-L-lysyl-D-alanyl-D-alanine + UDP (R05662, EC 2.4.1.227). Catalysed by UDP-N-acetylglucosamine--N-acetylmuramyl-(pentapeptide) pyrophosphoryl-undecaprenol N-acetylglucosamine transferase: SI82_02945.
- Undecaprenyl-diphospho-N-acetylmuramoyl-(N-acetylglucosamine)-L-alanyl-gamma-D-glutamyl-L-lysyl-D-alanyl-D-alanine => Undecaprenyl-diphospho-N-acetylmuramoyl-(N-acetylglucosamine)-L-alanyl-D-isoglutaminyl-L-lysyl-D-alanyl-D-alanine. ATP + Undecaprenyl-diphospho-N-acetylmuramoyl-(N-acetylglucosamine)-L-alanyl-gamma-D-glutamyl-L-lysyl-D-alanyl-D-alanine + Ammonia <=> ADP + Orthophosphate + Undecaprenyl-diphospho-N-acetylmuramoyl-(N-acetylglucosamine)-L-alanyl-D-isoglutaminyl-L-lysyl-D-alanyl-D-alanine (R05030, EC 6.3.5.13). Catalysed by lipid II isoglutaminyl synthase (glutamine-hydrolysing): SI82_04035; lipid II isoglutaminyl synthase (glutamine-hydrolysing): SI82_04040.
- Undecaprenyl-diphospho-N-acetylmuramoyl-(N-acetylglucosamine)-L-alanyl-gamma-D-glutamyl-L-lysyl-D-alanyl-D-alanine => Undecaprenyl-diphospho-N-acetylmuramoyl-(N-acetylglucosamine)-L-alanyl-gamma-D-glutamyl-L-lysyl-(L-alanyl)-D-alanyl-D-alanine. L-Alanyl-tRNA + Undecaprenyl-diphospho-N-acetylmuramoyl-(N-acetylglucosamine)-L-alanyl-gamma-D-glutamyl-L-lysyl-D-alanyl-D-alanine <=> tRNA(Ala) + Undecaprenyl-diphospho-N-acetylmuramoyl-(N-acetylglucosamine)-L-alanyl-gamma-D-glutamyl-L-lysyl-(L-alanyl)-D-alanyl-D-alanine (R08779, EC 2.3.2.10). Catalysed by serine/alanine adding enzyme: SI82_00740, SI82_06345.
- Undecaprenyl-diphospho-N-acetylmuramoyl-(N-acetylglucosamine)-L-alanyl-gamma-D-glutamyl-L-lysyl-(L-alanyl)-D-alanyl-D-alanine => Undecaprenyl-diphospho-N-acetylmuramoyl-(N-acetylglucosamine)-L-alanyl-gamma-D-glutamyl-L-lysyl-(L-alanyl-L-alanyl)-D-alanyl-D-alanine. L-Alanyl-tRNA + Undecaprenyl-diphospho-N-acetylmuramoyl-(N-acetylglucosamine)-L-alanyl-gamma-D-glutamyl-L-lysyl-(L-alanyl)-D-alanyl-D-alanine <=> tRNA(Ala) + Undecaprenyl-diphospho-N-acetylmuramoyl-(N-acetylglucosamine)-L-alanyl-gamma-D-glutamyl-L-lysyl-(L-alanyl-L-alanyl)-D-alanyl-D-alanine (R08780, EC 2.3.2.-). Catalysed by alanine adding enzyme: SI82_06350.
- UDP-N-acetylmuramoyl-L-alanyl-gamma-D-glutamyl-meso-2,6-diaminopimelate + D-Alanyl-D-alanine => UDP-N-acetylmuramoyl-L-alanyl-D-glutamyl-6-carboxy-L-lysyl-D-alanyl-D-alanine. ATP + UDP-N-acetylmuramoyl-L-alanyl-gamma-D-glutamyl-meso-2,6-diaminopimelate + D-Alanyl-D-alanine <=> ADP + Orthophosphate + UDP-N-acetylmuramoyl-L-alanyl-D-glutamyl-6-carboxy-L-lysyl-D-alanyl-D-alanine (R04617, EC 6.3.2.10). Catalysed by UDP-N-acetylmuramoyl-tripeptide--D-alanyl-D-alanine ligase: SI82_03140.
- UDP-N-acetylmuramoyl-L-alanyl-D-glutamyl-6-carboxy-L-lysyl-D-alanyl-D-alanine + di-trans,poly-cis-Undecaprenyl phosphate => Undecaprenyl-diphospho-N-acetylmuramoyl-L-alanyl-D-glutamyl-meso-2,6-diaminopimeloyl-D-alanyl-D-alanine. UDP-N-acetylmuramoyl-L-alanyl-D-glutamyl-6-carboxy-L-lysyl-D-alanyl-D-alanine + di-trans,poly-cis-Undecaprenyl phosphate <=> UMP + Undecaprenyl-diphospho-N-acetylmuramoyl-L-alanyl-D-glutamyl-meso-2,6-diaminopimeloyl-D-alanyl-D-alanine (R05630, EC 2.7.8.13). Catalysed by phospho-N-acetylmuramoyl-pentapeptide-transferase: SI82_07985.
- Undecaprenyl-diphospho-N-acetylmuramoyl-L-alanyl-D-glutamyl-meso-2,6-diaminopimeloyl-D-alanyl-D-alanine => Undecaprenyl-diphospho-N-acetylmuramoyl-(N-acetylglucosamine)-L-alanyl-D-glutamyl-meso-2,6-diaminopimeloyl-D-alanyl-D-alanine. Undecaprenyl-diphospho-N-acetylmuramoyl-L-alanyl-D-glutamyl-meso-2,6-diaminopimeloyl-D-alanyl-D-alanine + UDP-N-acetyl-alpha-D-glucosamine <=> Undecaprenyl-diphospho-N-acetylmuramoyl-(N-acetylglucosamine)-L-alanyl-D-glutamyl-meso-2,6-diaminopimeloyl-D-alanyl-D-alanine + UDP (R05032, EC 2.4.1.227). Catalysed by UDP-N-acetylglucosamine--N-acetylmuramyl-(pentapeptide) pyrophosphoryl-undecaprenol N-acetylglucosamine transferase: SI82_02945.
- UDP-N-acetyl-3-(1-carboxyvinyl)-D-glucosamine => UDP-N-acetylmuramate. UDP-N-acetylmuramate + NADP+ <=> UDP-N-acetyl-3-(1-carboxyvinyl)-D-glucosamine + NADPH + H+ (R03192, EC 1.3.1.98). Catalysed by UDP-N-acetylmuramate dehydrogenase: murB.
- D-Alanine <=> D-Alanyl-D-alanine. ATP + 2 D-Alanine <=> ADP + Orthophosphate + D-Alanyl-D-alanine (R01150, EC 6.3.2.4). Catalysed by D-alanine-D-alanine ligase: SI82_03135.
- di-trans,poly-cis-Undecaprenol => di-trans,poly-cis-Undecaprenyl phosphate. ATP + di-trans,poly-cis-Undecaprenol <=> ADP + di-trans,poly-cis-Undecaprenyl phosphate (R05626, EC 2.7.1.66). Catalysed by undecaprenol kinase: SI82_06985.
- trans,trans-Farnesyl diphosphate => di-trans,poly-cis-Undecaprenyl diphosphate. trans,trans-Farnesyl diphosphate + 8 Isopentenyl diphosphate <=> di-trans,poly-cis-Undecaprenyl diphosphate + 8 Diphosphate (R06447, EC 2.5.1.31). Catalysed by undecaprenyl diphosphate synthase: SI82_01725.
- di-trans,poly-cis-Undecaprenyl diphosphate => di-trans,poly-cis-Undecaprenyl phosphate. di-trans,poly-cis-Undecaprenyl diphosphate + H2O <=> di-trans,poly-cis-Undecaprenyl phosphate + Orthophosphate (R05627, EC 3.6.1.27). Catalysed by undecaprenyl-diphosphatase: SI82_02290; undecaprenyl-diphosphatase: SI82_07440.

Other genes on the map
- SI82_07930: penicillin-binding protein [K05366; EC 2.4.99.28, 3.4.16.4]
- SI82_09620: penicillin-binding protein [K12555; EC 2.4.99.28, 3.4.16.4]
- SI82_02345: peptidase M15 [K07258; EC 3.4.16.4]
- SI82_02350: peptidase M15 [K07258; EC 3.4.16.4]
- SI82_08270: D-alanyl-D-alanine carboxypeptidase [K07260; EC 3.4.17.14]
- SI82_08365: D-alanyl-D-alanine carboxypeptidase [K07260; EC 3.4.17.14]
- SI82_00815: transglycosylase [K03693]
- SI82_03125: penicillin-binding protein [K00687]
- SI82_07990: penicillin-binding protein [K12556]

This pathway is Peptidoglycan biosynthesis - Streptococcus iniae YSFST01-82.
KEGG pathway siz00550
Class: Metabolism > Glycan biosynthesis and metabolism
